One subsystem of GCA_000018045.1 (dienerlab/2026_strain_course), a genome-scale metabolic model of an organism or community that the file does not name: 8 reactions and 8 genes.

- ATP + Nicotinamide ribonucleotide <=> PPi + NAD in the cytosol. ATP:nicotinamide-nucleotide adenylyltransferase (EC 2.7.7.1), encoded by CP000822_1_2076 or CP000822_1_2828.
- H2O + O2 + L-Aspartate => H2O2 + NH3 + Oxaloacetate in the cytosol. L-Aspartic acid:oxygen oxidoreductase (deaminating) (EC 1.4.3.16), encoded by CP000822_1_172 or CP000822_1_2011 or CP000822_1_3061.
- O2 + L-Aspartate => H+ + H2O2 + Iminoaspartate in the cytosol. L-aspartate:oxygen oxidoreductase (EC 1.4.3.16), encoded by CP000822_1_172 or CP000822_1_2011 or CP000822_1_3061.
- Iminoaspartate + Glycerone-phosphate => 2 H2O + Phosphate + Quinolinate in the cytosol. glycerone phosphate:iminosuccinate alkyltransferase (cyclizing) (EC 2.5.1.72), encoded by CP000822_1_1981.
- H+ + PRPP + Quinolinate => PPi + CO2 + Nicotinate ribonucleotide in the cytosol. Nicotinate-nucleotide:pyrophosphate phosphoribosyltransferase (carboxylating) (EC 2.4.2.19), encoded by CP000822_1_2717.
- ATP + Nicotinate ribonucleotide <=> PPi + Deamido-NAD in the cytosol. ATP:nicotinamide-nucleotide adenylyltransferase (EC 2.7.7.1), encoded by CP000822_1_2076 or CP000822_1_2828.
- NH3 + ATP + Deamido-NAD => PPi + 2 H+ + NAD + AMP in the cytosol. deamido-NAD+:ammonia ligase (AMP-forming) (EC 6.3.1.5), encoded by CP000822_1_1469.
- L-Aspartate + Fumarate => H+ + Succinate + Iminoaspartate in the cytosol. L-aspartate : fumarate oxidoreductase (deaminating) (EC 1.4.3.16), encoded by CP000822_1_172 or CP000822_1_2011 or CP000822_1_3061.

Genes: CP000822_1_2076, CP000822_1_2828, CP000822_1_1469, CP000822_1_172, CP000822_1_2011, CP000822_1_3061, CP000822_1_2717, CP000822_1_1981

Subsystem: NAD de novo biosynthesis I (from aspartate)